Thiamine metabolism in an organism or community that the file does not name
Subsystem of Model Exported from COBRA Toolbox (emilpaulitz/PCM), a genome-scale metabolic model of an organism or community that the file does not name. It holds 6 reactions and 2 genes.

1. ATP:thiamin-phosphate phosphotransferase (R00617)
   Adenosine 5-triphosphate + Thiamin monophosphate → Adenosine 5-diphosphate + ThPP, Thiamine pyrophosphate  (chloroplast)
   Note: Evidence and GPR from Uniprot or BRENDA

2. thiamin hydrolase (R02133)
   H2O, water + Thiamine → H+, proton + 4-Amino-5-hydroxymethyl-2-methylpyrimidine + 5-(2-Hydroxyethyl)-4-methylthiazole  (chloroplast)
   Note: Evidence and GPR from Uniprot or BRENDA

3. 5-amino-1-(5-phospho-D-ribosyl)imidazole formate-lyase (decarboxylating, 4-amino-2-methyl-5-phosphomethylpyrimidine-forming) (reversible) (R03472_REV)
   Formate + L-Methionine + H+, proton + CO + 4-Amino-2-methyl-5-(phosphooxymethyl)pyrimidine + 5'-Deoxyadenosine → 5-Aminoimidazole ribonucleotide + S-Adenosylmethionine  (chloroplast)
   Genes: ATCol_0_2G34510

4. 5-amino-1-(5-phospho-D-ribosyl)imidazole formate-lyase (decarboxylating, 4-amino-2-methyl-5-phosphomethylpyrimidine-forming) (R03472)
   5-Aminoimidazole ribonucleotide + S-Adenosylmethionine → Formate + L-Methionine + H+, proton + CO + 4-Amino-2-methyl-5-(phosphooxymethyl)pyrimidine + 5'-Deoxyadenosine  (chloroplast)
   Genes: ATCol_0_2G34510

5. L-cysteine:[enzyme]-cysteine sulfurtransferase (R07460), EC 2.8.1.7
   Cysteine + [Enzyme]-cysteine → L-Alanine + [Enzyme]-S-sulfanylcysteine  (chloroplast)
   Genes: ATCol_0_1G17090

6. L-cysteine:[enzyme]-cysteine sulfurtransferase (reversible) (R07460_REV), EC 2.8.1.7
   L-Alanine + [Enzyme]-S-sulfanylcysteine → Cysteine + [Enzyme]-cysteine  (chloroplast)
   Genes: ATCol_0_1G17090

Genes: ATCol_0_2G34510, ATCol_0_1G17090